Mada85 (Talon-Jost/SynCom): hypotaurine degradation
Organism: an organism or community that the file does not name
24 reactions and 14 genes.

reaction | equation | compartment | EC | gene rule | PMID
rxn00196_c0: 2,5-dioxopentanoate:NADP+ 5-oxidoreductase | H2O + NADP + 2,5-Dioxopentanoate ⇌ 2 H+ + 2-Oxoglutarate + NADPH | cytosol | 1.2.1.26 | gnl_DSMZ_unitig_0_quiver_consensus_1029169_1030584 or gnl_DSMZ_unitig_0_quiver_consensus_1041506_1042924 or gnl_DSMZ_unitig_0_quiver_consensus_1611197_1609722 or gnl_DSMZ_unitig_0_quiver_consensus_2522823_2521333 or gnl_DSMZ_unitig_0_quiver_consensus_2972428_2973930 or gnl_DSMZ_unitig_0_quiver_consensus_3159363_3157924 or gnl_DSMZ_unitig_0_quiver_consensus_3275098_3273671 | -
rxn00506_c0: Acetaldehyde:NAD+ oxidoreductase | H2O + NAD + Acetaldehyde → 2 H+ + NADH + Acetate | cytosol | 1.2.1.5 | gnl_DSMZ_unitig_0_quiver_consensus_1029169_1030602 or gnl_DSMZ_unitig_0_quiver_consensus_1041506_1042924 or gnl_DSMZ_unitig_0_quiver_consensus_1611197_1609722 or gnl_DSMZ_unitig_0_quiver_consensus_2522847_2521372 or gnl_DSMZ_unitig_0_quiver_consensus_2972428_2973930 or gnl_DSMZ_unitig_0_quiver_consensus_3159363_3157924 | -
rxn00653_c0: 3-aminopropanal:NAD+ oxidoreductase | 2 H+ + NADH + beta-Alanine ⇌ H2O + NAD + 3-Aminopropanal | cytosol | 1.2.1.19, 1.5.1.35 | gnl_DSMZ_unitig_0_quiver_consensus_1029175_1030575 or gnl_DSMZ_unitig_0_quiver_consensus_1041506_1042924 or gnl_DSMZ_unitig_0_quiver_consensus_1611197_1609722 or gnl_DSMZ_unitig_0_quiver_consensus_2522847_2521372 or gnl_DSMZ_unitig_0_quiver_consensus_2972428_2973930 or gnl_DSMZ_unitig_0_quiver_consensus_3159363_3157924 | -
rxn01286_c0: D-Glyceraldehyde:NAD+ oxidoreductase | H2O + NAD + D-Glyceraldehyde → 2 H+ + NADH + Glycerate | cytosol | 1.2.1.3, 1.1.1.70 | gnl_DSMZ_unitig_0_quiver_consensus_1029169_1030584 or gnl_DSMZ_unitig_0_quiver_consensus_1041506_1042924 or gnl_DSMZ_unitig_0_quiver_consensus_1611197_1609722 or gnl_DSMZ_unitig_0_quiver_consensus_2972428_2973930 or gnl_DSMZ_unitig_0_quiver_consensus_3159363_3157924 | -
rxn01459_c0: 4-Aminobutyraldehyde:NAD+ oxidoreductase | H2O + NADP + 4-Aminobutanal → 2 H+ + NADPH + GABA | cytosol | 1.2.1.3, 1.1.1.70 | gnl_DSMZ_unitig_0_quiver_consensus_1029169_1030584 or gnl_DSMZ_unitig_0_quiver_consensus_1041506_1042924 or gnl_DSMZ_unitig_0_quiver_consensus_1611197_1609722 or gnl_DSMZ_unitig_0_quiver_consensus_2972428_2973930 or gnl_DSMZ_unitig_0_quiver_consensus_3159363_3157924 | -
rxn01851_c0: 4-aminobutanal:NAD+ 1-oxidoreductase | H2O + NAD + 4-Aminobutanal → 2 H+ + NADH + GABA | cytosol | 1.2.1.19, 1.5.1.35 | gnl_DSMZ_unitig_0_quiver_consensus_1029175_1030575 or gnl_DSMZ_unitig_0_quiver_consensus_1041506_1042924 or gnl_DSMZ_unitig_0_quiver_consensus_1611197_1609722 or gnl_DSMZ_unitig_0_quiver_consensus_2972428_2973930 or gnl_DSMZ_unitig_0_quiver_consensus_3159363_3157924 | -
rxn01937_c0: Indole-3-acetaldehyde:NAD+ oxidoreductase | H2O + NAD + Indoleacetaldehyde ⇌ 2 H+ + NADH + Indoleacetate | cytosol | 1.2.1.3, 1.1.1.70 | gnl_DSMZ_unitig_0_quiver_consensus_1029169_1030584 or gnl_DSMZ_unitig_0_quiver_consensus_1041506_1042924 or gnl_DSMZ_unitig_0_quiver_consensus_1611197_1609722 or gnl_DSMZ_unitig_0_quiver_consensus_2972428_2973930 or gnl_DSMZ_unitig_0_quiver_consensus_3159363_3157924 | -
rxn02106_c0: 2-Propyn-1-al:NAD+ oxidoreductase | H2O + NAD + 2-Propyn-1-al ⇌ 2 H+ + NADH + Propynoate | cytosol | 1.2.1.3, 1.1.1.70 | gnl_DSMZ_unitig_0_quiver_consensus_1029169_1030584 or gnl_DSMZ_unitig_0_quiver_consensus_1041506_1042924 or gnl_DSMZ_unitig_0_quiver_consensus_1611197_1609722 or gnl_DSMZ_unitig_0_quiver_consensus_2972428_2973930 or gnl_DSMZ_unitig_0_quiver_consensus_3159363_3157924 | -
rxn02122_c0: D-Glucuronolactone:NAD+ oxidoreductase | 2 H2O + NAD + Glucurone → 3 H+ + NADH + D-Glucarate | cytosol | 1.2.1.3, 1.1.1.70 | gnl_DSMZ_unitig_0_quiver_consensus_1029169_1030584 or gnl_DSMZ_unitig_0_quiver_consensus_1041506_1042924 or gnl_DSMZ_unitig_0_quiver_consensus_1611197_1609722 or gnl_DSMZ_unitig_0_quiver_consensus_2972428_2973930 or gnl_DSMZ_unitig_0_quiver_consensus_3159363_3157924 | -
rxn02350_c0: 4-Trimethylammoniobutanal:NAD+ 1-oxidoreductase | H2O + NAD + 4-Trimethylammoniobutanal ⇌ 2 H+ + NADH + gamma-butyrobetaine | cytosol | 1.2.1.47 | gnl_DSMZ_unitig_0_quiver_consensus_1029169_1030584 or gnl_DSMZ_unitig_0_quiver_consensus_1041464_1042942 or gnl_DSMZ_unitig_0_quiver_consensus_1611203_1609761 or gnl_DSMZ_unitig_0_quiver_consensus_2522823_2521333 or gnl_DSMZ_unitig_0_quiver_consensus_2972428_2973930 or gnl_DSMZ_unitig_0_quiver_consensus_3159330_3157921 or gnl_DSMZ_unitig_0_quiver_consensus_3275098_3273671 | -
rxn02364_c0: 3,4-Dihydroxyphenylacetaldehyde:NAD+ oxidoreductase | H2O + NAD + Protocatechuatealdehyde ⇌ 2 H+ + NADH + Homoprotocatechuate | cytosol | 1.2.1.29 | gnl_DSMZ_unitig_0_quiver_consensus_1029169_1030602 or gnl_DSMZ_unitig_0_quiver_consensus_1041506_1042924 or gnl_DSMZ_unitig_0_quiver_consensus_1611197_1609722 or gnl_DSMZ_unitig_0_quiver_consensus_2522847_2521372 or gnl_DSMZ_unitig_0_quiver_consensus_2972428_2973930 or gnl_DSMZ_unitig_0_quiver_consensus_3159363_3157924 | -
rxn02729_c0: (S)-Methylmalonate semialdehyde:NAD+ oxidoreductase | H2O + NAD + 3-Oxo-2-methylpropanoate ⇌ 2 H+ + NADH + Methylmalonate | cytosol | 1.2.1.3, 1.1.1.70 | gnl_DSMZ_unitig_0_quiver_consensus_1029169_1030584 or gnl_DSMZ_unitig_0_quiver_consensus_1041506_1042924 or gnl_DSMZ_unitig_0_quiver_consensus_1611197_1609722 or gnl_DSMZ_unitig_0_quiver_consensus_2972428_2973930 or gnl_DSMZ_unitig_0_quiver_consensus_3159363_3157924 | -
rxn02853_c0: Imidazole acetaldehyde:NAD+ oxidoreductase | H2O + NAD + Imidazole acetaldehyde ⇌ 2 H+ + NADH + 4-Imidazoleacetate | cytosol | 1.2.1.3, 1.1.1.70 | gnl_DSMZ_unitig_0_quiver_consensus_1029169_1030584 or gnl_DSMZ_unitig_0_quiver_consensus_1041506_1042924 or gnl_DSMZ_unitig_0_quiver_consensus_1611197_1609722 or gnl_DSMZ_unitig_0_quiver_consensus_2972428_2973930 or gnl_DSMZ_unitig_0_quiver_consensus_3159363_3157924 | -
rxn03106_c0: 3alpha,7alpha-Dihydroxy-5beta-cholestan-26-al:NAD+ oxidoreductase | H2O + NAD + 3alpha,7alpha-Dihydroxy-5beta-cholestan-26-al ⇌ 2 H+ + NADH + 3alpha,7alpha-Dihydroxy-5beta-cholestanate | cytosol | 1.2.1.3, 1.1.1.70 | gnl_DSMZ_unitig_0_quiver_consensus_1029169_1030584 or gnl_DSMZ_unitig_0_quiver_consensus_1041506_1042924 or gnl_DSMZ_unitig_0_quiver_consensus_1611197_1609722 or gnl_DSMZ_unitig_0_quiver_consensus_2972428_2973930 or gnl_DSMZ_unitig_0_quiver_consensus_3159363_3157924 | -
rxn03335_c0: 3,4-Dihydroxymandelaldehyde:NAD+ oxidoreductase | H2O + NAD + 3,4-Dihydroxymandelaldehyde ⇌ 2 H+ + NADH + Dihydroxymandelic acid | cytosol | 1.2.1.5 | gnl_DSMZ_unitig_0_quiver_consensus_1029169_1030602 or gnl_DSMZ_unitig_0_quiver_consensus_1041506_1042924 or gnl_DSMZ_unitig_0_quiver_consensus_1611197_1609722 or gnl_DSMZ_unitig_0_quiver_consensus_2522847_2521372 or gnl_DSMZ_unitig_0_quiver_consensus_2972428_2973930 or gnl_DSMZ_unitig_0_quiver_consensus_3159363_3157924 | -
rxn03343_c0: 3-Methoxy-4-hydroxyphenylglycolaldehyde:NAD+ oxidoreductase | H2O + NAD + 3-Methoxy-4-hydroxyphenylglycolaldehyde ⇌ 2 H+ + NADH + Vanillylmandelic acid | cytosol | 1.2.1.5 | gnl_DSMZ_unitig_0_quiver_consensus_1029169_1030602 or gnl_DSMZ_unitig_0_quiver_consensus_1041506_1042924 or gnl_DSMZ_unitig_0_quiver_consensus_1611197_1609722 or gnl_DSMZ_unitig_0_quiver_consensus_2522847_2521372 or gnl_DSMZ_unitig_0_quiver_consensus_2972428_2973930 or gnl_DSMZ_unitig_0_quiver_consensus_3159363_3157924 | -
rxn03354_c0: 5-Hydroxyindoleacetaldehyde:NAD+ oxidoreductase | H2O + NAD + 5-Hydroxyindoleacetaldehyde ⇌ 2 H+ + NADH + 5-Hydroxyindoleacetate | cytosol | 1.2.1.3, 1.1.1.70 | gnl_DSMZ_unitig_0_quiver_consensus_1029169_1030584 or gnl_DSMZ_unitig_0_quiver_consensus_1041506_1042924 or gnl_DSMZ_unitig_0_quiver_consensus_1611197_1609722 or gnl_DSMZ_unitig_0_quiver_consensus_2972428_2973930 or gnl_DSMZ_unitig_0_quiver_consensus_3159363_3157924 | -
rxn03423_c0: N4-Acetylaminobutanal:NAD+ oxidoreductase | H2O + NAD + N4-Acetylaminobutanal ⇌ 2 H+ + NADH + 4-Acetamidobutanoate | cytosol | 1.2.1.3, 1.1.1.70 | gnl_DSMZ_unitig_0_quiver_consensus_1029169_1030584 or gnl_DSMZ_unitig_0_quiver_consensus_1041506_1042924 or gnl_DSMZ_unitig_0_quiver_consensus_1611197_1609722 or gnl_DSMZ_unitig_0_quiver_consensus_2972428_2973930 or gnl_DSMZ_unitig_0_quiver_consensus_3159363_3157924 | -
rxn03598_c0: Chloroacetaldehyde:NAD+ oxidoreductase | H2O + NAD + 2-Chloroethanal ⇌ 2 H+ + NADH + Chloroacetic acid | cytosol | 1.2.1.3, 1.1.1.70 | gnl_DSMZ_unitig_0_quiver_consensus_1029169_1030584 or gnl_DSMZ_unitig_0_quiver_consensus_1041506_1042924 or gnl_DSMZ_unitig_0_quiver_consensus_1611197_1609722 or gnl_DSMZ_unitig_0_quiver_consensus_2972428_2973930 or gnl_DSMZ_unitig_0_quiver_consensus_3159363_3157924 | -
rxn03924_c0: taurine:pyruvate aminotransferase | Pyruvate + Taurine ⇌ L-Alanine + Sulfoacetaldehyde | cytosol | 2.6.1.77 | gnl_DSMZ_unitig_0_quiver_consensus_1028478_1027147 | -
rxn04234_c0: Aldehyde:NAD+ oxidoreductase | H2O + NAD + Perillaldehyde ⇌ 2 H+ + NADH + Perillic acid | cytosol | 1.2.1.3, 1.1.1.70 | gnl_DSMZ_unitig_0_quiver_consensus_1029169_1030584 or gnl_DSMZ_unitig_0_quiver_consensus_1041506_1042924 or gnl_DSMZ_unitig_0_quiver_consensus_1611197_1609722 or gnl_DSMZ_unitig_0_quiver_consensus_2972428_2973930 or gnl_DSMZ_unitig_0_quiver_consensus_3159363_3157924 | -
rxn09975_c0: 1-octanal dehydrogenase (NAD+) | H2O + NAD + octanal ⇌ 2 H+ + NADH + octanoate | cytosol | 1.2.1.3, 1.1.1.70 | gnl_DSMZ_unitig_0_quiver_consensus_1029169_1030584 or gnl_DSMZ_unitig_0_quiver_consensus_1041506_1042924 or gnl_DSMZ_unitig_0_quiver_consensus_1611197_1609722 or gnl_DSMZ_unitig_0_quiver_consensus_2972428_2973930 or gnl_DSMZ_unitig_0_quiver_consensus_3159363_3157924 | -
rxn19124_c0: fatty aldehyde dehydrogenase | H2O + NAD + 1-Octanal ⇌ 2 H+ + NADH + octanoate | cytosol | 1.2.1.3, 1.1.1.70 | gnl_DSMZ_unitig_0_quiver_consensus_1029169_1030584 or gnl_DSMZ_unitig_0_quiver_consensus_1041506_1042924 or gnl_DSMZ_unitig_0_quiver_consensus_1611197_1609722 or gnl_DSMZ_unitig_0_quiver_consensus_2972428_2973930 or gnl_DSMZ_unitig_0_quiver_consensus_3159363_3157924 | -
rxn33160_c0: 3-Butyn-1-al:NAD+ oxidoreductase | H2O + NAD + 3-Butyn-1-al ⇌ 2 H+ + NADH + 3-Butynoate | cytosol | 1.2.1.3, 1.1.1.70 | gnl_DSMZ_unitig_0_quiver_consensus_1029169_1030584 or gnl_DSMZ_unitig_0_quiver_consensus_1041506_1042924 or gnl_DSMZ_unitig_0_quiver_consensus_1611197_1609722 or gnl_DSMZ_unitig_0_quiver_consensus_2972428_2973930 or gnl_DSMZ_unitig_0_quiver_consensus_3159363_3157924 | -